One subsystem of Arnold2014_fum2_Cold_Loopless (HAHerrmann/FluxSamplingCol0Fum2), a genome-scale metabolic model of Arabidopsis thaliana: 13 reactions and 7 genes.

1. Glu kinase, EC 2.7.2.11
   ATP + Glutamate -> ADP + Glutamate 5-phosphate  (cytosol)
   Genes: P5CS1 or P5CS2 Closed in the default model.

2. GluSeA dehydrogenase, EC 1.2.1.41
   Glutamate 5-phosphate + NADPH -> Orthophosphate + NADP+ + Glutamate 5-semialdehyde  (cytosol)
   Genes: P5CS2 or P5CS1 Closed in the default model.

3. spontaneous
   Glutamate 5-semialdehyde -> H+, proton + H2O, water + 1-Pyrroline-5-carboxylate  (cytosol) Closed in the default model.

4. P5C reductase, EC 1.5.1.2
   H+, proton + 1-Pyrroline-5-carboxylate + NADH -> Proline + NAD+  (cytosol)
   Genes: P5CR

5. Glu kinase, EC 2.7.2.11
   Glutamate + ATP -> ADP + Glutamate 5-phosphate  (chloroplast)
   Genes: P5CS1 or P5CS2

6. GluSeA dehydrogenase, EC 1.2.1.41
   Glutamate 5-phosphate + H+, proton + NADPH -> NADP+ + Glutamate 5-semialdehyde + Orthophosphate  (chloroplast)
   Genes: P5CS2 or P5CS1

7. spontaneous
   Glutamate 5-semialdehyde -> H+, proton + H2O, water + 1-Pyrroline-5-carboxylate  (chloroplast)

8. Arginase_m, EC 3.5.3.1
   H+, proton + H2O, water + Arginine -> Ornithine + Urea  (mitochondrion)
   Genes: ARGAH1 or ARGAH2 Closed in the default model.

9. Orn aminotransferase, EC 2.6.1.13
   alpha-Ketoglutarate, 2-Oxoglutarate + Ornithine -> Glutamate 5-semialdehyde + Glutamate  (mitochondrion)
   Genes: DELTA-OAT Closed in the default model.

10. spontaneous
   Glutamate 5-semialdehyde -> H+, proton + H2O, water + 1-Pyrroline-5-carboxylate  (mitochondrion) Closed in the default model.

11. Urease_m, EC 3.5.1.5
   H2O, water + Urea + H+, proton -> CO2, carbon dioxide + 2 Ammonia  (mitochondrion)
   Genes: URE Closed in the default model.

12. GluSeA dehydrogenase, EC 1.2.1.41
   H+, proton + NADPH + Glutamate 5-phosphate -> Orthophosphate + NADP+ + Glutamate 5-semialdehyde  (mitochondrion)
   Genes: P5CS2 or P5CS1 Closed in the default model.

13. Glu kinase, EC 2.7.2.11
   ATP + Glutamate -> ADP + Glutamate 5-phosphate  (mitochondrion)
   Genes: P5CS1 or P5CS2 Closed in the default model.

Subsystem: proline synthesis